2014005.0 (lanl/friendlyNets): Glycine, serine and threonine metabolism
Organism: Bacillus sp. FJAT-44742
25 reactions and 41 genes.
The model file names no subsystems; reactions are grouped by the subsystem or pathway that their identifiers have in BiGG, VMH, KEGG or MetaCyc, so a group may be only a fragment of its pathway.

1. ATP:L-aspartate 4-phosphotransferase, EC 2.7.2.4
   ATP + L-Aspartate ⇌ 4-Phospho-L-aspartate + ADP  (cytosol)
   Genes: WP_100400874.1 or WP_100400967.1 or WP_100399307.1

2. L-Aspartate-4-semialdehyde:NADP+ oxidoreductase (phosphorylating), EC 1.2.1.11
   NADPH + H+ + 4-Phospho-L-aspartate → NADP + Phosphate + L-Aspartate4-semialdehyde  (cytosol)
   Genes: WP_054635340.1 or WP_100400970.1

3. L-Homoserine:NAD+ oxidoreductase, EC 1.1.1.3
   L-Homoserine + NAD ⇌ NADH + H+ + L-Aspartate4-semialdehyde  (cytosol)
   Genes: WP_100400112.1 or WP_100398623.1

4. L-Homoserine:NADP+ oxidoreductase, EC 1.1.1.3
   NADP + L-Homoserine ⇌ NADPH + H+ + L-Aspartate4-semialdehyde  (cytosol)
   Genes: WP_100400112.1 or WP_100398623.1

5. ATP:(R)-glycerate 3-phosphotransferase, EC 2.7.1.31
   Glycerate + ATP → 3-Phosphoglycerate + ADP + H+  (cytosol)
   Genes: WP_100398063.1

6. 3-Phospho-D-glycerate:NAD+ 2-oxidoreductase, EC 1.1.1.95
   NAD + 3-Phosphoglycerate ⇌ 3-Phosphonooxypyruvate + NADH + H+  (cytosol)
   Genes: WP_100401106.1 or WP_198508884.1 or WP_100398049.1 or WP_100400883.1

7. 3-Phosphoserine:2-oxoglutarate aminotransferase, EC 2.6.1.52
   phosphoserine + 2-Oxoglutarate ⇌ L-Glutamate + 3-Phosphonooxypyruvate  (cytosol)
   Genes: WP_100398201.1

8. glycine:oxygen oxidoreductase (deaminating), EC 1.4.3.19, 1.4.3.2, 1.4.3.3
   H2O + O2 + Glycine → Glyoxalate + NH3 + H2O2  (cytosol)
   Genes: WP_100400784.1

9. D-Glycerate:NADP+ 2-oxidoreductase, EC 1.1.1.79, 1.1.1.81
   NADP + Glycerate ⇌ Hydroxypyruvate + NADPH + H+  (cytosol)
   Genes: WP_100397785.1 or WP_100399200.1

10. L-Serine:pyruvate aminotransferase, EC 2.6.1.51
   Pyruvate + L-Serine ⇌ L-Alanine + Hydroxypyruvate  (cytosol)
   Genes: WP_100397827.1

11. D-Glycerate:NAD+ 2-oxidoreductase, EC 1.1.1.26, 1.1.1.29, 1.1.1.81
   NAD + Glycerate ⇌ NADH + H+ + Hydroxypyruvate  (cytosol)
   Genes: WP_100397785.1 or WP_100399200.1

12. ATP:L-homoserine O-phosphotransferase, EC 2.7.1.39
   ATP + L-Homoserine → O-Phospho-L-homoserine + ADP + H+  (cytosol)
   Genes: WP_100400110.1

13. O-phospho-L-homoserine phosphate-lyase (adding water;L-threonine-forming), EC 4.2.3.1, 4.2.99.2
   H2O + O-Phospho-L-homoserine → Phosphate + L-Threonine  (cytosol)
   Genes: WP_100400111.1

14. L-threonine ammonia-lyase (2-oxobutanoate-forming), EC 4.3.1.19
   L-Threonine → 2-Oxobutyrate + NH3  (cytosol)
   Genes: WP_100400432.1 or WP_100400805.1

15. glycine:lipoylprotein oxidoreductase (decarboxylating and acceptor-aminomethylating), EC 1.4.4.2
   Lipoylprotein + Glycine + H+ → S-Aminomethyldihydrolipoylprotein + CO2  (cytosol)
   Genes: WP_100398377.1 or WP_100398378.1

16. S-aminomethyldihydrolipoylprotein:(6S)-tetrahydrofolate aminomethyltransferase (ammonia-forming), EC 2.1.2.10
   Tetrahydrofolate + S-Aminomethyldihydrolipoylprotein → Dihydrolipolprotein + NH3 + 5-10-Methylenetetrahydrofolate  (cytosol)
   Genes: WP_054636153.1 and WP_100398376.1

17. 5,10-Methylenetetrahydrofolate:glycine hydroxymethyltransferase, EC 2.1.2.1
   H2O + Glycine + 5-10-Methylenetetrahydrofolate ⇌ Tetrahydrofolate + L-Serine  (cytosol)
   Genes: WP_100400389.1

18. L-serine ammonia-lyase, EC 4.2.1.13, 4.3.1.17, 4.3.1.19
   L-Serine → Pyruvate + NH3  (cytosol)
   Genes: WP_100400432.1 or WP_100400805.1 or (WP_100399382.1 and WP_100399381.1)

19. L-serine hydro-lyase [adding 1-C-(indol-3-yl)glycerol 3-phosphate; L-tryptophan and glyceraldehyde-3-phosphate-forming], EC 4.2.1.20
   L-Serine + Indoleglycerol phosphate → H2O + L-Tryptophan + Glyceraldehyde3-phosphate  (cytosol)
   Genes: (WP_100398556.1 or WP_100398448.1) and WP_100398557.1

20. L-serine hydro-lyase (adding homocysteine; L-cystathionine-forming), EC 4.2.1.22
   L-Serine + Homocysteine → H2O + (2R)-2-azaniumyl-4-{[(2R)-2-azaniumyl-2-carboxylatoethyl]sulfanyl}butanoate  (cytosol)

21. D-serine ammonia-lyase, EC 4.3.1.18
   D-Serine → NH3 + Pyruvate  (cytosol)
   Genes: WP_100400285.1

22. choline dehydrogenase, EC 1.1.1.1
   NAD + Choline ⇌ NADH + H+ + Betaine aldehyde  (cytosol)
   Genes: WP_100400397.1 or WP_232725576.1 or WP_232725552.1 or WP_100399139.1 or WP_100398975.1 or WP_100400393.1 or WP_100397895.1

23. p-cumic alcohol:NAD+ oxidoreductase, EC 1.2.1.8
   Betaine aldehyde + H2O + NAD → BET + NADH + 2 H+  (cytosol)
   Genes: WP_100400045.1

24. Trimethylaminoacetate:L-homosysteine S-methyltransferase, EC 2.1.1.5
   Homocysteine + BET → Dimethylglycine + L-Methionine  (cytosol)
   Genes: WP_100399191.1

25. p-Cumic alcohol:NADP+ oxidoreductase, EC 1.2.1.8
   H2O + NADP + Betaine aldehyde → NADPH + 2 H+ + BET  (cytosol)
   Genes: WP_100400045.1